SRR9205944.asm1 (Gibbons-Lab/2021_microbiome_course_data): genome-scale metabolic model of an organism or community that the file does not name
File SRR9205944.asm1.xml.gz in the GitHub repository Gibbons-Lab/2021_microbiome_course_data.
Description: This model was built with CarveMe version 1.5.1

The model has 2638 reactions, 1614 metabolites and 751 genes. Metabolites by compartment: cytosol 1088, periplasm 279, extracellular space 247.
The model file names no subsystems; reactions are grouped by the subsystem or pathway that their identifiers have in BiGG, VMH, KEGG or MetaCyc, so a group may be only a fragment of its pathway.

Subsystems (reactions, genes):
- Exchange and demand reactions: 242, 0
- Transport, Inner Membrane: 223, 83
- Alternate Carbon Metabolism: 138, 116
- Transport: 138, 92
- Nucleotide Salvage Pathway: 125, 61
- Cofactor and Prosthetic Group Biosynthesis: 125, 107
- Glycerophospholipid metabolism: 110, 21
- PHAs Metabolism: 95, 3
- Transport, Outer Membrane Porin: 89, 5
- Fatty Acid Metabolism: 59, 12
- Inorganic Ion Transport and Metabolism: 54, 52
- Nucleotide Metabolism: 47, 19
- Reactions with no subsystem: 45, 34
- Cell Envelope Biosynthesis: 44, 32
- Transport, extracellular: 43, 30
- Transport, Outer Membrane: 40, 7
- Membrane Lipid Metabolism: 36, 15
- Murein Recycling: 34, 17
- Amino Acid Metabolism: 31, 21
- Arginine and proline metabolism: 30, 20
- Cholesterol degradation: 29, 2
- Glycolysis / Gluconeogenesis: 29, 47
- Purine and Pyrimidine Biosynthesis: 28, 30
- Methionine Metabolism: 27, 19
- Oxidative Phosphorylation: 26, 36
- Valine, leucine, and isoleucine metabolism: 21, 21
- Tyrosine, Tryptophan, and Phenylalanine Metabolism: 21, 28
- Pyruvate metabolism: 20, 25
- Cofactor and Prosthetic Group Metabolism: 20, 24
- Pyrimidine metabolism: 20, 7
- Histidine metabolism: 19, 16
- Amino acids and related molecules: 18, 12
- Folate Metabolism: 18, 19
- Cysteine Metabolism: 17, 24
- Butanoate metabolism: 17, 15
- Citric Acid Cycle: 16, 21
- Threonine and Lysine Metabolism: 15, 21
- Pentose phosphate pathway: 15, 18
- Nitrogen metabolism: 14, 11
- Transport, solvent extrusion: 14, 8
- Glycine and Serine Metabolism: 12, 16
- Starch and sucrose metabolism: 12, 9
- Lipid Metabolism: 11, 7
- Carbohydrates and related molecules: 11, 8
- Xenobiotic tolerance: 11, 4
- Murein Biosynthesis: 11, 8
- Purine metabolism: 10, 7
- ATP-driven transport: 10, 6
- Lysine metabolism: 9, 4
- Valine, leucine and isoleucine degradation: 9, 8
- Alanine and Aspartate Metabolism: 9, 15
- Fructose and mannose metabolism: 8, 12
- Carbohydrate Metabolism: 8, 5
- Energy Production and Conversion: 8, 7
- Iron uptake and metabolism: 8, 4
- Polyprenyl Metabolism: 8, 4
- Glutamate metabolism: 8, 16
- Metabolite Repair: 8, 2
- Central Metabolism: 7, 8
- Nucleotides and nucleic acids: 7, 3
- Transport, ABC system: 7, 6
- Alternate Carbon, Levulinate Metabolism: 7, 2
- Nucleotides: 7, 7
- Transport of unknown mechanism: 7, 1
- Redox Metabolism: 7, 7
- Aromatic Compound degradation: 7, 4
- Fatty acid activation: 7, 4
- Secondary transporters: 6, 5
- Fatty Acid Degradation: 6, 6
- Selenoamino acid metabolism: 6, 6
- Methylglyoxal Metabolism: 6, 8
- Glycine, serine and threonine metabolism: 6, 9
- Alternate Carbon and Nitrogen source, Amines and Polyamines Metabolism: 6, 1
- Folate biosynthesis: 6, 4
- Aromatic Compounds Degradation, B Ketoadipate pathway: 5, 0
- 4 hydroxyphenylacetate catabolism: 5, 1
- Lysine biosynthesis: 5, 4
- Thiamine metabolism: 5, 3
- TCA cycle: 5, 9
- Sulfur metabolism: 5, 3
- Galactose metabolism: 5, 4
- Glyoxylate Metabolism: 5, 4
- Vitamins and Cofactor Biosynthesis: 5, 3
- NAD Metabolism: 5, 3
- Lipids: 4, 6
- Propanoate metabolism: 4, 4
- Alginate biosynthesis: 4, 2
- Heavy Metal Tolerance: 4, 4
- Energy Metabolism: 4, 3
- Membrane bioenergetics: 4, 4
- Sterol Biosynthesis: 4, 1
- Fatty acid synthesis: 4, 7
- Xylan Metabolism: 4, 2
- Anaplerotic Reactions: 4, 4
- Pentose and glucuronate interconversions: 3, 3
- Amino acid metabolism: Valine, Leucine and Isoleucine biosynthesis: 3, 3
- Riboflavin metabolism: 3, 4
- Other Amino Acid Metabolism: 3, 2
- Phenylalanine, tyrosine and tryptophan biosynthesis: 3, 4
- Nicotinate and nicotinamide metabolism: 3, 2
- Glyoxylate and dicarboxylate metabolism: 3, 5
- One carbon pool by folate: 3, 4
- Oxidoreduction of electron transfer metabolites: 3, 4
- Terpenoid backbone biosynthesis: 3, 3
- Stickland Reaction: 3, 2
- Mannan Metabolism: 3, 1
- Inositol phosphate metabolism: 3, 3
- Pantothenate and CoA biosynthesis: 2, 2
- Ubiquinone and other terpenoid-quinone biosynthesis: 2, 2
- Benzoate degradation: 2, 1
- aminophosphonate metabolism: 2, 2
- Coenzymes and prosthetic groups: 2, 2
- Purine metabolism (De novo): 2, 2
- beta-Alanine metabolism: 2, 3
- ROS Detoxification: 2, 2
- Photosynthesis: 2, 2
- Glucan Metabolism: 2, 3
- Nitrite metabolism: 2, 2
- Tyrosine metabolism: 2, 1
- Channel-type facilitator: 2, 4
- Cell Wall/Membrane/Envelope Metabolism: 2, 2
- Biomass and maintenance functions: 2, 2
- Gluconeogenesis: 2, 1
- Inorganic polyphosphates metabolism: 2, 1
- Aminosugar metabolism: 2, 6
- Alternate Carbon: 1, 1
- Alternate Carbon, Butanediol Metabolism: 1, 2
- Amino acid metabolism: Cysteine and Methionine metabolism: 1, 1
- IMP Biosynthesis: 1, 2
- Glycerolipid metabolism: 1, 2
- Alanine, aspartate and glutamate metabolism: 1, 1
- Cell Envelope Biosynthesis, Cellulose Metabolism: 1, 1
- Other function: 1, 1
- Alternate Carbon and Nitrogen source, D Amino acids Metabolism: 1, 0
- Pyrimidine Biosynthesis: 1, 1
- Alternate Carbon, Ascorbate and Aldarate Metabolism: 1, 1
- Pyrimidine catabolism: 1, 2
- Methionine Salvage: 1, 0
- Methane metabolism: 1, 2
- Phosphate and sulfur: 1, 0
- Cholesterol metabolism: 1, 3
- Lysine degradation: 1, 0
- Photorespiration/Glyoxylate Degredation: 1, 1
- Calvin cycle/Pentose phosphate pathway: 1, 1
- Glutathione metabolism: 1, 2
- Hydrogen production: 1, 2
- Teichoic acid biosynthesis: 1, 1
- Sulfite metabolism: 1, 0
- Aromatic Compounds Degradation, Toluene Pathway: 1, 0
- Citrate cycle (TCA cycle): 1, 1
- Fatty acid elongation: 1, 5
- L-alpha-aminoadipic acid (L-AAA) biosynthesis: 1, 0
- Laminarine Metabolism: 1, 2
- Membrane Metabolism: 1, 1
- Cofactor and Prosthetic Group Biosynthesis, Terpenoid backbone biosynthesis: 1, 1
- Cofactor biosynthesis: Folate biosynthesis: 1, 2
- Respiratory chain: 1, 6
- Other: 1, 0
- Aromatic Acid Breakdown: 1, 1
- Phenylalanine metabolism: 1, 0
- Aromatic Compounds Degradation, Phenylacetyl CoA Catabolom: 1, 0
- CoA Biosynthesis: 1, 1
- Translation: 1, 1
- Vitamin B6 metabolism: 1, 1
- Pyridoxine Metabolism: 1, 1
- Raffinose Metabolism: 1, 2
- Glycogen and sucrose metabolism: 1, 1
- FUM transport: 1, 1
- Thiamin Biosynthesis: 1, 1
- Tryptophan metabolism: 1, 5

Biomass reaction Biomass reaction: 0.000223 10-Formyltetrahydrofolate + 0.513689 L-Alanine + 0.000223 S-Adenosyl-L-methionine + 0.295792 L-Arginine + 0.241055 L-Asparagine + 0.241055 L-Aspartate + 54.1248 ATP + 0.005205 Calcium + 0.005205 Chloride + 0.000576 Coenzyme A + 0.0001 Co2+ + 0.133508 CTP + 0.000709 Copper + 0.09158 L-Cysteine + 0.026166 DATP + 0.027017 DCTP + 0.027017 DGTP + 0.026166 DTTP + 0.000223 Flavin adenine dinucleotide oxidized + 0.006715 Fe2+ + 0.007808 Iron (Fe3+) + 0.26316 L-Glutamine + 0.26316 L-Glutamate + 0.612638 Glycine + 0.215096 GTP + 48.6015 H2O + 0.094738 L-Histidine + 0.290529 L-Isoleucine + 0.195193 Potassium + 0.450531 L-Leucine + 0.343161 L-Lysine + 0.153686 L-Methionine + 0.008675 Magnesium + 0.000223 5,10-Methylenetetrahydrofolate + 0.000691 Manganese + 0.0001 Menaquinol 8 + 0.001831 Nicotinamide adenine dinucleotide + 0.000447 Nicotinamide adenine dinucleotide phosphate + 0.185265 L-Phenylalanine + 0.221055 L-Proline + 0.000223 Pyridoxal 5'-phosphate + 0.000223 Riboflavin C17H20N4O6 + 0.215792 L-Serine + 0.004338 Sulfate + 0.000223 5,6,7,8-Tetrahydrofolate + 0.000223 Thiamine diphosphate + 0.253687 L-Threonine + 0.056843 L-Tryptophan + 0.137896 L-Tyrosine + 0.1 Undecaprenyl-diphospho-N-acetylmuramoyl-(N-acetylglucosamine)-L-ala-D-glu-meso-2,6-diaminopimeloyl-D-ala-D-ala + 0.144104 UTP + 0.423162 L-Valine + 0.000341 Zinc => 53.95 ADP + 53.95 H+ + 53.9457 Phosphate + 0.773903 Diphosphate